Arginine and proline metabolism in Escherichia coli
Subsystem of Escherichia_coli (ChildrenGutMicrobialGEMs), a genome-scale metabolic model of Escherichia coli. It holds 26 reactions.

- H+ + L-Arginine → CO2 + Agmatine in the cytosol. L-Arginine carboxy-lyase (EC 4.1.1.19), no gene assigned. KEGG R00566.
- H2O + Agmatine → Putrescine + Urea in the cytosol. Agmatine amidinohydrolase (EC 3.5.3.11), no gene assigned. KEGG R01157.
- 2-Oxoglutarate + Putrescine ⇌ L-Glutamate + 4-Aminobutanal in the cytosol. putrescine:2-oxoglutarate aminotransferase (EC 2.6.1.29), no gene assigned. KEGG R01155.
- 2-Oxoglutarate + N2-Succinyl-L-ornithine ⇌ N-Succinyl-L-glutamate 5-semialdehyde + L-Glutamate in the cytosol. N2-succinyl-L-ornithine:2-oxoglutarate 5-aminotransferase (EC 2.6.1.81), no gene assigned. KEGG R04217.
- 2-Oxoglutarate + N-Acetylornithine ⇌ L-Glutamate + 2-Acetamido-5-oxopentanoate in the cytosol. N2-Acetyl-L-ornithine:2-oxoglutarate aminotransferase (EC 2.6.1.11), no gene assigned. KEGG R02283.
- H2O + N-Succinyl-L-glutamate ⇌ Succinate + L-Glutamate in the cytosol. N-succinyl-L-glutamate amidohydrolase (EC 3.5.1.96), no gene assigned. KEGG R00411.
- H+ + ATP + L-Glutamate ⇌ ADP + L-Glutamyl 5-phosphate in the cytosol. ATP:L-glutamate 5-phosphotransferase (EC 2.7.2.11), no gene assigned. KEGG R00239.
- NADPH + L-Glutamyl 5-phosphate → NADP + Phosphate + L-Glutamate5-semialdehyde in the cytosol. L-Glutamate-5-semialdehyde:NADP+ 5-oxidoreductase (phosphorylationg) (EC 1.2.1.41), no gene assigned. KEGG R03313.
- H2O + NAD + L-Glutamate5-semialdehyde → 2 H+ + NADH + L-Glutamate in the cytosol. L-Glutamate 5-semialdehyde:NAD+ oxidoreductase (EC 1.5.1.12), no gene assigned. KEGG R00245.
- Acetyl-CoA + L-Glutamate → H+ + CoA + N-Acetyl-L-glutamate in the cytosol. Acetyl-CoA:L-glutamate N-acetyltransferase (EC 2.3.1.1), no gene assigned. KEGG R00259.
- H+ + ATP + N-Acetyl-L-glutamate ⇌ ADP + n-acetylglutamyl-phosphate in the cytosol. ATP:N-acetyl-L-glutamate 5-phosphotransferase (EC 2.7.2.8), no gene assigned. KEGG R02649.
- NADPH + n-acetylglutamyl-phosphate → NADP + Phosphate + 2-Acetamido-5-oxopentanoate in the cytosol. N-Acetyl-L-glutamate-5-semialdehyde:NADP+ 5-oxidoreductase (EC 1.2.1.38), no gene assigned. KEGG R03443.
- L-Glutamate5-semialdehyde → H+ + H2O + 1-Pyrroline-5-carboxylate in the cytosol. L-glutamate 5-semialdehyde dehydratase (spontaneous), encoded by unknown gene. KEGG R03314.
- NAD + L-Proline ⇌ H+ + NADH + 1-Pyrroline-5-carboxylate in the cytosol. L-Proline:NAD+ 5-oxidoreductase (EC 1.5.1.2), no gene assigned. KEGG R01248.
- NADP + L-Proline ⇌ H+ + NADPH + 1-Pyrroline-5-carboxylate in the cytosol. L-Proline:NADP+ 5-oxidoreductase (EC 1.5.1.2), no gene assigned. KEGG R01251.
- H2O + NAD + N-Succinyl-L-glutamate 5-semialdehyde → 2 H+ + NADH + N-Succinyl-L-glutamate in the cytosol. N-succinyl-L-glutamate 5-semialdehyde:NAD+ oxidoreductase (EC 1.2.1.71), no gene assigned. KEGG R05049.
- H2O + NAD + 4-Aminobutanal → 2 H+ + NADH + GABA in the cytosol. 4-aminobutanal:NAD+ 1-oxidoreductase (EC 1.2.1.-), no gene assigned. KEGG R02549.
- L-Arginine + Succinyl-CoA → H+ + CoA + N2-Succinyl-L-arginine in the cytosol. succinyl-CoA:L-arginine N2-succinyltransferase (EC 2.3.1.109), no gene assigned. KEGG R00832.
- 2 H+ + 2 H2O + N2-Succinyl-L-arginine → CO2 + N2-Succinyl-L-ornithine + 2 NH3 in the cytosol. N2-succinyl-L-arginine iminohydrolase (decarboxylating) (EC 2.6.1.69), no gene assigned. KEGG R04189.
- H2O + NAD + gamma-glutamyl-gamma-butyraldehyde → 2 H+ + NADH + gamma-Glutamyl-GABA in the cytosol. rxn05126 (EC 1.2.1.-), no gene assigned. KEGG R07417.
- 3 H+ + H2O + Allophanate → 2 CO2 + 2 NH3 in the cytosol. Urea-1-carboxylate amidohydrolase (EC 3.5.1.54), no gene assigned. KEGG R00005.
- H2O + NADP + gamma-glutamyl-gamma-butyraldehyde → 2 H+ + NADPH + gamma-Glutamyl-GABA in the cytosol. gamma-glutamyl-gamma aminobutyric acid dehydrogenase (EC 1.2.1.-), no gene assigned. KEGG R07418.
- H2O + N-Acetylornithine ⇌ Acetate + Ornithine in the cytosol. N2-Acetyl-L-ornithine amidohydrolase (EC 3.5.1.14), no gene assigned. KEGG R00669.
- H+ + Ornithine → CO2 + Putrescine in the cytosol. L-Ornithine carboxy-lyase (EC 4.1.1.17), no gene assigned. KEGG R00670.
- Carbamoylphosphate + Ornithine → 2 H+ + Phosphate + Citrulline in the cytosol. Carbamoyl-phosphate:L-ornithine carbamoyltransferase (EC 2.1.3.3), no gene assigned. KEGG R01398.
- FAD + trans-4-Hydroxy-L-proline ⇌ FADH2 + 3-Hydroxy-L-1-pyrroline-5-carboxylate in the cytosol. trans-4-Hydroxy-L-proline:NAD+ oxidoreductase (EC 1.5.-.-), no gene assigned. KEGG R03295.